Porphyrin and chlorophyll metabolism in Acinetobacter junii
Subsystem of KBase model GCF_001941805.1, a genome-scale metabolic model of Acinetobacter junii. It holds 22 reactions and 16 genes.
The model file names no subsystems; reactions are grouped by the subsystem or pathway that their identifiers have in BiGG, VMH, KEGG or MetaCyc, so a group may be only a fragment of its pathway.

reaction | equation | compartment | EC | gene rule | PMID
Uroporphyrinogen I carboxy-lyase | 4 H+ + UroporphyrinogenI <=> 4 CO2 + CoproporphyrinogenI | cytosol | 4.1.1.37 | BVL33_RS12540 | -
5-aminolevulinate hydro-lyase (adding 5-aminolevulinate and cyclizing; porphobilinogen-forming) | 2 5-Aminolevulinate => 2 H2O + H+ + Porphobilinogen | cytosol | 4.2.1.24 | BVL33_RS06405 | -
porphobilinogen:(4-[2-carboxyethyl]-3-[carboxymethyl]pyrrol-2-yl)methyltransferase (hydrolysing) | H2O + 4 Porphobilinogen => 4 NH3 + Hydroxymethylbilane | cytosol | 2.5.1.61, 4.3.1.8 | BVL33_RS16100 | -
Hydroxymethylbilane hydro-lyase(cyclizing) | Hydroxymethylbilane <=> H2O + UroporphyrinogenIII | cytosol | 4.2.1.75 | BVL33_RS16095 | -
Uroporphyrinogen-III carboxy-lyase | 4 H+ + UroporphyrinogenIII <=> 4 CO2 + CoproporphyrinogenIII | cytosol | 4.1.1.37 | BVL33_RS12540 | -
Coproporphyrinogen:oxygen oxidoreductase(decarboxylating) | O2 + 2 H+ + CoproporphyrinogenIII <=> 2 H2O + 2 CO2 + ProtoporphyrinogenIX | cytosol | 1.3.3.3 | BVL33_RS03230 | -
Protoporphyrinogen-IX:oxygen oxidoreductase | 3 O2 + 2 ProtoporphyrinogenIX => 6 H2O + 2 Protoporphyrin | cytosol | 1.3.3.4 | - | -
protoheme ferro-lyase (protoporphyrin-forming) | Protoporphyrin + Fe2+ <=> Heme + 2 H+ | cytosol | 4.99.1.1 | BVL33_RS15495 | -
protoheme IX farnesyltransferase | H2O + Heme + Farnesyldiphosphate <=> PPi + H+ + hemeO | cytosol | 2.5.1.- | BVL33_RS12120 | -
(S)-4-Amino-5-oxopentanoate 4,5-aminomutase | 5-Aminolevulinate <=> L-Glutamate1-semialdehyde | cytosol | 5.4.3.8 | BVL33_RS12955 | -
L-glutamate-semialdehyde: NADP+ oxidoreductase(L-glutamyl-tRNA(Glu)-forming) | NADPH + H+ + L-Glutamyl-tRNA-Glu <=> NADP + L-Glutamate1-semialdehyde + tRNA-Glu | cytosol | 1.2.1.70 | BVL33_RS05850 | -
L-Glutamate:tRNA(Glu) ligase (AMP-forming) | ATP + L-Glutamate + tRNA-Glu => PPi + AMP + H+ + L-Glutamyl-tRNA-Glu | cytosol | 6.1.1.17, 6.1.1.24 | BVL33_RS02755 | -
Nicotinate-nucleotide:dimethylbenzimidazole phospho-D-ribosyltransferase | Nicotinate ribonucleotide + Dimethylbenzimidazole <=> H+ + Niacin + alpha-Ribazole 5'-phosphate | cytosol | 2.4.2.21 | BVL33_RS09425 | -
alpha-ribazole 5-phosphate phosphatase | H2O + alpha-Ribazole 5'-phosphate => Phosphate + alpha-Ribazole | cytosol | 3.1.3.73 | BVL33_RS09430 | -
Adenosylcobalamin 5'-phosphate synthase | alpha-Ribazole + Adenosylcobinamide-GDP <=> H+ + GMP + Calomide | cytosol | 2.7.8.26 | BVL33_RS09435 | -
S-Adenosyl-L-methionine:uroporphyrin-III C-methyltransferase | 2 H+ + Siroheme <=> Sirohydrochlorin + Fe2+ | cytosol | 4.99.1.4 | BVL33_RS13720 | -
Fe(II):oxygen oxidoreductase | O2 + 4 H+ + 4 Fe2+ <=> 2 H2O + 4 fe3 | cytosol | 1.16.3.1 | BVL33_RS12940 | -
ATP:cobinamide Cobeta-adenosyltransferase | ATP + H+ + Cobinamide => Triphosphate + Adenosyl cobinamide | cytosol | 2.5.1.17 | - | -
Adenosyl cobinamide kinase | ATP + Adenosyl cobinamide <=> ADP + H+ + Adenosyl cobinamide phosphate | cytosol | 2.7.1.156 | BVL33_RS09420 | -
Adenosyl cobinamide phosphate guanyltransferase | GTP + Adenosyl cobinamide phosphate <=> PPi + H+ + Adenosylcobinamide-GDP | cytosol | 2.7.7.62 | BVL33_RS09420 | -
rxn04413 | GTP + Adenosyl cobinamide <=> GDP + H+ + Adenosyl cobinamide phosphate | cytosol | 2.7.1.156 | BVL33_RS09420 | -
S-Adenosyl-L-methionine:uroporphyrin-III C-methyltransferase | NAD + Precorrin 2 => NADH + 2 H+ + Sirohydrochlorin | cytosol | 1.3.1.76 | - | -